Valine, leucine, and isoleucine metabolism in Ruminococcaceae nov ERR2221397
Subsystem of AGORA2 Ruminococcaceae nov ERR2221397, a genome-scale metabolic model of Ruminococcaceae nov ERR2221397, version 2.01. It holds 19 reactions and 10 genes.

reaction | equation | compartment | EC | gene rule | PMID
(R)-2,3-Dihydroxy-3-methylpentanoate:NADP+ oxidoreductase | (R)-2,3-Dihydroxy-3-methylpentanoate + NADP+ <-> (R)-3-Hydroxy-3-methyl-2-oxopentanoate + H+ + NADPH | cytosol | 1.1.1.86 | ERR2221397.contigs.RAST.CDS.1714 | -
(S)-2-Aceto-2-hydroxybutanoate isomerase | (S)-2-Aceto-2-hydroxybutanoate <-> (R)-3-Hydroxy-3-methyl-2-oxopentanoate | cytosol | 1.1.1.86, 5.4.99.3 | ERR2221397.contigs.RAST.CDS.1714 | -
dihydroxy-acid dehydratase (2,3-dihydroxy-3-methylbutanoate) | (R)-2,3-Dihydroxy-3-methylbutanoate -> 3-methyl-2-oxobutanoate + H2O | cytosol | 4.2.1.9 | ERR2221397.contigs.RAST.CDS.1889 | -
3-methyl-2-oxobutanoate synthase | 3-Carboxy-3-hydroxy-4-methylpentanoate + CoA + H+ <-> 3-methyl-2-oxobutanoate + Acetyl-CoA + H2O | cytosol | 2.3.3.13, 4.1.3.12 | ERR2221397.contigs.RAST.CDS.745 | -
Valine Transaminase | 2-Oxoglutarate + L-valine <-> 3-methyl-2-oxobutanoate + L-glutamate | cytosol | 2.6.1.42, 2.6.1.6 | ERR2221397.contigs.RAST.CDS.1334 | -
Isoleucine Transaminase | 2-Oxoglutarate + L-isoleucine <-> 3-methyl-2-oxopentanoate + L-glutamate | cytosol | 2.6.1.42 | ERR2221397.contigs.RAST.CDS.1334 | -
2-oxoisovalerate dehydrogenase (acylating; 3-methyl-2-oxopentanoate) | 3-methyl-2-oxopentanoate + CoA + NAD+ -> 2-methylbutanoyl-CoA(4-) + CO2 + NADH | cytosol | 1.2.1.25 | - | -
Leucine Transaminase | 2-Oxoglutarate + L-leucine <-> 4-methyl-2-oxopentanoate + L-glutamate | cytosol | 2.6.1.42, 2.6.1.6, 2.6.1.67 | ERR2221397.contigs.RAST.CDS.1334 | -
2-oxoisovalerate dehydrogenase (acylating; 4-methyl-2-oxopentaoate) | 4-methyl-2-oxopentanoate + CoA + NAD+ <-> CO2 + Isovaleryl-CoA + NADH | cytosol | 1.2.1.25 | - | -
Dihydroxy-acid dehydratase (2,3-dihydroxy-3-methylpentanoate) | (R)-2,3-Dihydroxy-3-methylpentanoate -> 3-methyl-2-oxopentanoate + H2O | cytosol | 4.2.1.9 | ERR2221397.contigs.RAST.CDS.1889 | -
3-isopropylmalate dehydrogenase (EC 1.1.1.85) | 3-Carboxy-2-hydroxy-4-methylpentanoate + NAD+ <-> 3-Carboxy-4-methyl-2-oxopentanoate + H+ + NADH | cytosol | 1.1.1.85 | ERR2221397.contigs.RAST.CDS.1710 or ERR2221397.contigs.RAST.CDS.1632 | -
3-isopropylmalate dehydratase | 3-Carboxy-2-hydroxy-4-methylpentanoate <-> 2-Isopropylmaleate + H2O | cytosol | 4.2.1.33 | ERR2221397.contigs.RAST.CDS.1711 or ERR2221397.contigs.RAST.CDS.1712 or (ERR2221397.contigs.RAST.CDS.1711 and ERR2221397.contigs.RAST.CDS.1712) | -
2-isopropylmalate hydratase | 2-Isopropylmaleate + H2O <-> 3-Carboxy-3-hydroxy-4-methylpentanoate | cytosol | 4.2.1.33 | ERR2221397.contigs.RAST.CDS.1711 or ERR2221397.contigs.RAST.CDS.1712 or (ERR2221397.contigs.RAST.CDS.1711 and ERR2221397.contigs.RAST.CDS.1712) | -
ketol-acid reductoisomerase (2,3-dihydroxy-3-methylbutanoate) | (R)-2,3-Dihydroxy-3-methylbutanoate + NADP+ <-> (S)-2-Acetolactate + H+ + NADPH | cytosol | 1.1.1.86 | ERR2221397.contigs.RAST.CDS.1714 | -
2-Acetolactate pyruvate-lyase (carboxylating) | (S)-2-Acetolactate + Thiamine diphosphate <-> Hydroxy ethyl Thiamin diphosphate + Pyruvate | cytosol | 2.2.1.6 | ERR2221397.contigs.RAST.CDS.1716 and ERR2221397.contigs.RAST.CDS.1715 | -
(S)-2-Aceto-2-hydroxybutanoate pyruvate-lyase (carboxylating) | 2-Oxobutanoate + Hydroxy ethyl Thiamin diphosphate <-> (S)-2-Aceto-2-hydroxybutanoate + Thiamine diphosphate | cytosol | 2.2.1.6 | ERR2221397.contigs.RAST.CDS.1715 and ERR2221397.contigs.RAST.CDS.1716 | -
pyruvatethiamin diphosphate acetaldehydetransferase | H+ + Pyruvate + Thiamine diphosphate -> CO2 + Hydroxy ethyl Thiamin diphosphate | cytosol | 2.2.1.6 | ERR2221397.contigs.RAST.CDS.1715 and ERR2221397.contigs.RAST.CDS.1716 | -
(S)-2-Acetolactate isomerase | (S)-2-Acetolactate <-> 2-Oxo-3-hydroxyisovalerate | cytosol | 5.4.99.3, 1.1.1.86 | ERR2221397.contigs.RAST.CDS.1714 | -
ketol-acid reductoisomerase (2,3-dihydroxy-3-methylbutanoate) | (R)-2,3-Dihydroxy-3-methylbutanoate + NADP+ <-> 2-Oxo-3-hydroxyisovalerate + H+ + NADPH | cytosol | 1.1.1.86 | ERR2221397.contigs.RAST.CDS.1714 | -

Genes: ERR2221397.contigs.RAST.CDS.1714, ERR2221397.contigs.RAST.CDS.745, ERR2221397.contigs.RAST.CDS.1715, ERR2221397.contigs.RAST.CDS.1716, ERR2221397.contigs.RAST.CDS.1889, ERR2221397.contigs.RAST.CDS.1334, ERR2221397.contigs.RAST.CDS.1710, ERR2221397.contigs.RAST.CDS.1632, ERR2221397.contigs.RAST.CDS.1711, ERR2221397.contigs.RAST.CDS.1712